Cardiolipin Biosynthesis CL(10:0/13:0/i-18:0/19:0) (SMP0177368)

Organism: Homo sapiens
Category: Metabolic

Summary:
Cardiolipin (CL) is an important component of the inner mitochondrial membrane where it constitutes about 20% of the total lipid composition. It is essential for the optimal function of numerous enzymes that are involved in mitochondrial energy metabolism (Wikipedia). Cardiolipin biosynthesis occurs mainly in the mitochondria, but there also exists an alternative synthesis route for CDP-diacylglycerol that takes place in the endoplasmic reticulum. This second route may supplement this pathway. All membrane-localized enzymes are coloured dark green in the image. First, dihydroxyacetone phosphate (or glycerone phosphate) from glycolysis is used by the cytosolic enzyme glycerol-3-phosphate dehydrogenase [NAD(+)] to synthesize sn-glycerol 3-phosphate. Second, the mitochondrial outer membrane enzyme glycerol-3-phosphate acyltransferase esterifies an acyl-group to the sn-1 position of sn-glycerol 3-phosphate to form 1-acyl-sn-glycerol 3-phosphate (lysophosphatidic acid or LPA). Third, the enzyme 1-acyl-sn-glycerol-3-phosphate acyltransferase converts LPA into phosphatidic acid (PA or 1,2-diacyl-sn-glycerol 3-phosphate) by esterifying an acyl-group to the sn-2 position of the glycerol backbone. PA is then transferred to the inner mitochondrial membrane to continue cardiolipin synthesis. Fourth, magnesium-dependent phosphatidate cytidylyltransferase catalyzes the conversion of PA into CDP-diacylglycerol. Fifth, CDP-diacylglycerol--glycerol-3-phosphate 3-phosphatidyltransferase synthesizes phosphatidylglycerophosphate (PGP). Sixth, phosphatidylglycerophosphatase and protein-tyrosine phosphatase dephosphorylates PGP to form phosphatidylglycerol (PG). Last, cardiolipin synthase catalyzes the synthesis of cardiolipin by transferring a phosphatidyl group from a second CDP-diacylglycerol to PG. It requires a divalent metal cation cofactor.

References:
PMID 16678169, PMID 21173190, PMID 22409430, PMID 16460752, PMID 24549054, PMID 7772607, PMID 14702039, PMID 17974005